glucosylglycerol biosynthesis in an organism or community that the file does not name
Subsystem of filtered-Reactions.tbl (DriesClose/Validation-PaRMMoSaHN), a genome-scale metabolic model of an organism or community that the file does not name. It holds 3 reactions and 2 genes.

- H+ + NADH + Glycerone-phosphate → NAD + Glycerol-3-phosphate in the cytosol. sn-Glycerol-3-phosphate:NAD+ 2-oxidoreductase (EC 1.1.1.8), encoded by KDHFCO_05840.
- H+ + NADPH + Glycerone-phosphate → NADP + Glycerol-3-phosphate in the cytosol. sn-Glycerol-3-phosphate:NADP+ 2-oxidoreductase (EC 1.1.1.94), encoded by KDHFCO_05840.
- ATP + Glucose-1-phosphate ⇌ PPi + ADPglucose in the cytosol. ATP:alpha-D-glucose-1-phosphate adenylyltransferase (EC 2.7.7.27), encoded by KDHFCO_09690.